E_rectale_ATCC33656 (cumbof/muODE): genome-scale metabolic model of an organism or community that the file does not name
File E_rectale_ATCC33656.xml.gz in the GitHub repository cumbof/muODE.
gapseq version: 2.1.0; Sequence DB version: 1.5 (Bacteria, 2026-05-29)

The model has 1673 reactions, 1450 metabolites and 416 genes. Metabolites by compartment: cytosol 1284, extracellular space 159, periplasm 7.

Subsystems (reactions, genes):
- Reactions with no subsystem: 368, 70
- Exchange and demand reactions: 151, 0
- fatty acid elongation -- saturated: 88, 4
- anteiso-branched-chain fatty acid biosynthesis: 87, 7
- odd iso-branched-chain fatty acid biosynthesis: 87, 7
- even iso-branched-chain fatty acid biosynthesis: 87, 7
- palmitate biosynthesis II (type II fatty acid synthase): 81, 6
- stearate biosynthesis II (bacteria and plants): 81, 6
- palmitoleate biosynthesis I (from (5Z)-dodec-5-enoate): 81, 6
- (5Z)-dodecenoate biosynthesis II: 80, 5
- PWY-8279: 80, 6
- heterolactic fermentation: 79, 15
- oleate beta-oxidation: 79, 4
- mycolate biosynthesis: 79, 6
- glycolysis III (from glucose): 77, 11
- streptorubin B biosynthesis: 77, 4
- 8-amino-7-oxononanoate biosynthesis I: 75, 4
- gondoate biosynthesis (anaerobic): 75, 4
- oleate biosynthesis IV (anaerobic): 75, 4
- (5Z)-dodecenoate biosynthesis I: 75, 4
- cis-vaccenate biosynthesis: 71, 6
- stearate biosynthesis IV: 67, 5
- 1,3-propanediol biosynthesis (engineered): 63, 6
- BIFIDOSHUNT2: 62, 11
- platensimycin biosynthesis: 62, 5
- Bifidobacterium shunt: 61, 11
- fatty acid beta-oxidation I: 60, 3
- benzoyl-CoA biosynthesis: 60, 3
- glycogen degradation I: 58, 13
- fatty acid salvage: 58, 4
- 8-amino-7-oxononanoate biosynthesis IV: 58, 2
- glycogen degradation II: 57, 6
- adipate degradation: 54, 4
- pyruvate fermentation to hexanol (engineered): 53, 3
- pyruvate fermentation to butanol I: 51, 11
- sucrose degradation III (sucrose invertase): 47, 9
- pyruvate fermentation to butanoate: 46, 5
- L-glutamate degradation V (via hydroxyglutarate): 46, 9
- methyl ketone biosynthesis (engineered): 46, 3
- MUC-GLYCAN DEG: 45, 8
- glycolysis I (from glucose 6-phosphate): 44, 12
- glutaryl-CoA degradation: 44, 5
- adipate biosynthesis: 44, 3
- PWY-8427: 44, 1
- pyruvate fermentation to butanol II (engineered): 43, 7
- glucose and glucose-1-phosphate degradation: 42, 3
- GDP-glucose biosynthesis: 42, 3
- benzoyl-CoA degradation I (aerobic): 42, 3
- phenylacetate degradation I (aerobic): 42, 3
- cholesterol degradation to androstenedione I (cholesterol oxidase): 41, 2
- cholesterol degradation to androstenedione II (cholesterol dehydrogenase): 41, 2
- glycolysis II (from fructose 6-phosphate): 40, 11
- (R)- and (S)-3-hydroxybutanoate biosynthesis (engineered): 40, 2
- palmitate biosynthesis I (type I fatty acid synthase): 40, 7
- pyruvate fermentation to isobutanol (engineered): 39, 9
- 2-methylpropene degradation: 39, 2
- methyl tert-butyl ether degradation: 39, 2
- trehalose degradation I (low osmolarity): 39, 4
- androstenedione degradation: 38, 2
- androstenedione degradation II (anaerobic): 38, 2
- glycolysis IV (plant cytosol): 37, 10
- trehalose degradation IV: 37, 1
- trehalose degradation II (cytosolic): 37, 1
- pyrimidine deoxyribonucleotides de novo biosynthesis II: 34, 5
- pyrimidine deoxyribonucleotides de novo biosynthesis I: 31, 9
- melibiose degradation: 31, 2
- pyrimidine deoxyribonucleotides de novo biosynthesis III: 29, 8
- 3-methylbutanol biosynthesis (engineered): 28, 9
- L-isoleucine degradation I: 28, 4
- butanol and isobutanol biosynthesis (engineered): 27, 9
- methylglyoxal degradation III: 27, 6
- ethylmalonyl-CoA pathway: 25, 3
- PWY-8425: 25, 3
- L-isoleucine biosynthesis I (from threonine): 24, 6
- L-lysine fermentation to acetate and butanoate: 24, 5
- L-valine degradation II: 24, 6
- (S)-propane-1,2-diol degradation: 23, 7
- formaldehyde assimilation II (assimilatory RuMP Cycle): 23, 5
- L-isoleucine biosynthesis III: 22, 7
- gluconeogenesis I: 22, 13
- mevalonate pathway II (archaea): 22, 1
- isoprene biosynthesis II (engineered): 22, 1
- mevalonate pathway I: 22, 1
- sitosterol degradation to androstenedione: 22, 1
- L-valine biosynthesis: 21, 5
- acetylene degradation: 21, 7
- ethanolamine utilization: 21, 7
- pyruvate fermentation to acetone: 21, 1
- isopropanol biosynthesis (engineered): 21, 1
- 4-oxopentanoate degradation: 21, 2
- 2-deoxy-D-ribose degradation II: 21, 2
- polyhydroxybutanoate biosynthesis: 21, 2
- tRNA charging: 21, 21
- pyruvate fermentation to ethanol II: 20, 7
- adenine and adenosine salvage III: 20, 4
- pyruvate fermentation to ethanol I: 20, 6
- acetoacetate degradation (to acetyl CoA): 20, 1
- methylaspartate cycle: 20, 5
- L-methionine biosynthesis I: 20, 6
- pyrimidine deoxyribonucleotides biosynthesis from CTP: 19, 10
- pyruvate fermentation to ethanol III: 19, 5
- ethylbenzene degradation (anaerobic): 19, 1
- 4-ethylphenol degradation (anaerobic): 19, 1
- guanine and guanosine salvage: 18, 3
- ethanol degradation I: 18, 5
- L-tryptophan degradation V (side chain pathway): 18, 5
- ethanol degradation II: 18, 5
- phenylethylamine degradation I: 18, 1
- L-tryptophan degradation VI (via tryptamine): 18, 1
- aromatic biogenic amine degradation (bacteria): 18, 1
- TYR-DEG-4HPAC: 18, 1
- L-isoleucine biosynthesis II: 17, 7
- pyrimidine deoxyribonucleotides dephosphorylation: 17, 1
- UTP and CTP de novo biosynthesis: 17, 4
- guanosine ribonucleotides de novo biosynthesis: 17, 3
- reductive TCA cycle I: 17, 2
- TCA cycle V (2-oxoglutarate synthase): 17, 3
- TCA cycle I (prokaryotic): 17, 3
- EXC-STARCH-N27: 16, 11
- ppGpp biosynthesis: 16, 2
- pyrimidine deoxyribonucleotide phosphorylation: 16, 3
- adenosine deoxyribonucleotides de novo biosynthesis II: 16, 2
- guanosine deoxyribonucleotides de novo biosynthesis II: 16, 2
- TCA cycle VII (acetate-producers): 16, 4
- purine ribonucleosides degradation: 16, 4
- PWY-8440: 16, 7
- L-isoleucine biosynthesis IV: 15, 5
- alpha-tomatine degradation: 15, 4
- tunicamycin biosynthesis: 15, 1
- CMP phosphorylation: 15, 3
- adenine and adenosine salvage I: 15, 2
- TCA cycle IV (2-oxoglutarate decarboxylase): 15, 3
- partial TCA cycle (obligate autotrophs): 15, 3
- TCA cycle VI (Helicobacter): 15, 3
- L-tyrosine degradation V (Stickland reaction): 15, 4
- starch biosynthesis: 15, 10
- LNT-DEGRADATION: 15, 13
- purine deoxyribonucleosides salvage: 14, 2
- Entner-Doudoroff pathway III (semi-phosphorylative): 14, 6
- PEPTIDOGLYCANSYN-PWY2: 14, 10
- D-galactose degradation I (Leloir pathway): 14, 7
- L-phenylalanine degradation VI (Stickland reaction): 14, 4
- L-tyrosine biosynthesis I: 14, 4
- N10-formyl-tetrahydrofolate biosynthesis: 14, 7
- methylerythritol phosphate pathway I: 14, 9
- methylerythritol phosphate pathway II: 14, 9
- sucrose degradation IV (sucrose phosphorylase): 13, 5
- Calvin-Benson-Bassham cycle: 13, 7
- inosine 5'-phosphate degradation: 13, 2
- xanthine and xanthosine salvage: 13, 3
- adenine and adenosine salvage V: 13, 2
- purine deoxyribonucleosides degradation I: 13, 2
- adenosine nucleotides degradation II: 13, 2
- fatty acid biosynthesis initiation I: 13, 6
- guanosine deoxyribonucleotides de novo biosynthesis I: 12, 1
- adenosine deoxyribonucleotides de novo biosynthesis: 12, 1
- UDP-N-acetylmuramoyl-pentapeptide biosynthesis II (lysine-containing): 12, 8
- L-phenylalanine biosynthesis I: 12, 3
- L-tyrosine degradation II: 12, 3
- 4-hydroxyphenylpyruvate biosynthesis: 12, 3
- L-tyrosine degradation IV (to 4-methylphenol): 12, 3
- PWY-8017-2: 12, 4
- L-tyrosine degradation I: 12, 3
- sucrose degradation II (sucrose synthase): 12, 4
- muropeptide degradation: 12, 1
- salinosporamide A biosynthesis: 12, 1
- L-arginine biosynthesis I (via L-ornithine): 11, 11
- L-phenylalanine degradation II (anaerobic): 11, 3
- UMP biosynthesis II: 11, 7
- FOLATE-SYN-GS1: 11, 5
- L-leucine biosynthesis: 11, 5
- L-histidine biosynthesis: 11, 9
- L-valine degradation I: 11, 4
- guanosine nucleotides degradation III: 11, 1
- fluoroacetate and fluorothreonine biosynthesis: 11, 1
- pyruvate fermentation to (R)-acetoin I: 10, 3
- flavin biosynthesis I (bacteria and plants): 10, 4
- purine nucleobases degradation II (anaerobic): 10, 5
- L-arginine biosynthesis II (acetyl cycle): 10, 10
- L-arginine biosynthesis III (via N-acetyl-L-citrulline): 10, 10
- UDP-N-acetylmuramoyl-pentapeptide biosynthesis I (meso-diaminopimelate containing): 10, 8
- L-arginine degradation X (arginine monooxygenase pathway): 10, 3
- reductive TCA cycle II: 10, 1
- tetrahydrofolate biosynthesis: 10, 4
- glycogen biosynthesis I (from ADP-D-Glucose): 10, 8
- glycogen biosynthesis III (from alpha-maltose 1-phosphate): 10, 6
- di-trans,poly-cis-undecaprenyl phosphate biosynthesis: 10, 2
- NAD de novo biosynthesis I (from aspartate): 9, 5
- adenine salvage: 9, 2
- L-threonine degradation I: 9, 4
- L-proline biosynthesis I: 9, 3
- TCA cycle VIII (Chlamydia): 9, 3
- indole-3-acetate biosynthesis VI (bacteria): 9, 3
- L-tryptophan degradation IV (via indole-3-lactate): 9, 3
- pyruvate fermentation to (S)-acetoin: 8, 3
- NAD salvage pathway I (PNC VI cycle): 8, 5
- (S)-lactate fermentation to propanoate, acetate and hydrogen: 8, 7
- gallate degradation III (anaerobic): 8, 6
- ammonia assimilation cycle III: 8, 7
- indole-3-acetate biosynthesis III (bacteria): 8, 1
- indole-3-acetate biosynthesis IV (bacteria): 8, 1
- acrylonitrile degradation I: 8, 1
- glyoxylate cycle: 8, 2
- L-glutamate degradation II: 8, 4
- L-lysine biosynthesis I: 8, 9
- L-lysine biosynthesis VI: 8, 7
- PWY-8187: 8, 2
- UMP biosynthesis I: 8, 6
- UMP biosynthesis III: 8, 7
- formaldehyde assimilation I (serine pathway): 8, 4
- UDP-N-acetylmuramoyl-pentapeptide biosynthesis III (meso-diaminopimelate containing): 8, 6
- TRPSYN-PWY2: 8, 6
- pentose phosphate pathway (non-oxidative branch) II: 8, 5
- glucosylglycerol biosynthesis: 8, 6
- uracil degradation I (reductive): 8, 2
- thymine degradation: 8, 2
- pyruvate fermentation to (R)-acetoin II: 7, 2
- NAD phosphorylation and dephosphorylation: 7, 2
- guanine and guanosine salvage II: 7, 2
- L-asparagine biosynthesis III (tRNA-dependent): 7, 5
- L-aspartate degradation I: 7, 3
- L-aspartate biosynthesis: 7, 3
- sulfolactate degradation III: 7, 3
- (R)-cysteate degradation: 7, 3
- L-lysine biosynthesis II: 7, 6
- THRBIOSYN-GS: 7, 4
- L-ornithine degradation II (Stickland reaction): 7, 3
- L-tryptophan biosynthesis: 7, 6
- UDP-N-acetyl-D-glucosamine biosynthesis I: 7, 3
- L-cysteine degradation II: 7, 4
- S-(6-hydroxy-4-methylhexan-4-yl)-L-cysteinylglycine degradation: 7, 4
- folate polyglutamylation: 7, 3
- folate transformations I: 7, 4
- pyrimidine deoxyribonucleosides degradation: 7, 2
- cob(II)yrinate a,c-diamide biosynthesis II (late cobalt incorporation): 7, 3
- (aminomethyl)phosphonate degradation: 6, 2
- glyphosate degradation III: 6, 2
- NAD salvage pathway II (PNC IV cycle): 6, 3
- NAD phosphorylation and transhydrogenation: 6, 1
- PWY-8148: 6, 1
- NAD de novo biosynthesis IV (anaerobic): 6, 4
- NAD de novo biosynthesis III: 6, 4
- L-ornithine biosynthesis I: 6, 7
- reductive glycine pathway of autotrophic CO2 fixation: 6, 3
- L-alanine degradation I: 6, 2
- ansatrienin biosynthesis: 6, 2
- PWY-8072: 6, 2
- L-lysine biosynthesis III: 6, 5
- L-lysine degradation V: 6, 3
- L-cysteine biosynthesis I: 6, 6
- peptidoglycan recycling I: 6, 4
- ethylene glycol biosynthesis (engineered): 6, 7
- L-cysteine biosynthesis III (from L-homocysteine): 6, 4
- beta-alanine biosynthesis II: 6, 2
- lactose degradation III: 6, 6
- phosphopantothenate biosynthesis I: 6, 3
- L-arginine degradation VI (arginase 2 pathway): 6, 1
- chorismate biosynthesis from 3-dehydroquinate: 6, 5
- pyridoxal 5'-phosphate biosynthesis I: 6, 5
- bile acids deconjugation: 6, 1
- propanoyl-CoA degradation II: 6, 2
- cob(II)yrinate a,c-diamide biosynthesis I (early cobalt insertion): 6, 3
- 6-gingerol analog biosynthesis (engineered): 6, 2
- thiazole component of thiamine diphosphate biosynthesis I: 6, 7
- THIAZOLE-SYN-GS1: 6, 7
- acyl-[acyl-carrier protein] thioesterase pathway: 6, 2
- palmitoleate biosynthesis II (plants and bacteria): 6, 2
- bacterial bioluminescence: 6, 2
- mycobacterial sulfolipid biosynthesis: 6, 2
- BAI-PWY: 6, 3
- adenosine ribonucleotides de novo biosynthesis: 5, 4
- NAD biosynthesis from 2-amino-3-carboxymuconate semialdehyde: 5, 3
- urea cycle: 5, 5
- ARGDEGRAD-PWY2: 5, 2
- lactate fermentation to acetate, CO2 and hydrogen (Desulfovibrionales): 5, 3
- L-glutamate biosynthesis I: 5, 5
- ammonia assimilation cycle II: 5, 6
- glutaminyl-tRNAgln biosynthesis via transamidation: 5, 2
- toxoflavin biosynthesis: 5, 2
- ARGSYN-SUCC-PWY: 5, 6
- L-arginine biosynthesis IV (archaebacteria): 5, 5
- vancomycin resistance II: 5, 2
- staphyloferrin A biosynthesis: 5, 2
- staphylopine biosynthesis: 5, 2
- PWY-8140: 5, 2
- L-cysteine biosynthesis VII (from S-sulfo-L-cysteine): 5, 3
- L-methionine degradation II: 5, 4
- erythritol biosynthesis I: 5, 6
- chitin derivatives degradation: 5, 3
- GDP-mannose biosynthesis: 5, 2
- 1,5-anhydrofructose degradation: 5, 2
- dTDP-L-rhamnose biosynthesis: 5, 2
- streptomycin biosynthesis: 5, 2
- UDP-alpha-D-glucose biosynthesis I: 5, 2
- CDP-6-deoxy-D-gulose biosynthesis: 5, 2
- glycerophosphodiester degradation: 5, 1
- sedoheptulose bisphosphate bypass: 5, 3
- 5-aminoimidazole ribonucleotide biosynthesis I: 5, 4
- biotin-carboxyl carrier protein assembly: 5, 2
- L-leucine degradation I: 5, 2
- L-threonine degradation III (to methylglyoxal): 5, 3
- 3-hydroxypropanoate cycle: 5, 3
- quinate degradation II: 5, 3
- pyrimidine ribonucleosides degradation: 5, 2
- L-arginine degradation IX (arginine:pyruvate transaminase pathway): 5, 2
- inulin degradation: 5, 3
- thiazole component of thiamine diphosphate biosynthesis II: 5, 6
- peptidoglycan maturation (meso-diaminopimelate containing): 5, 4
- crotonyl-CoA/ethylmalonyl-CoA/hydroxybutyryl-CoA cycle (engineered): 5, 1
- UTP and CTP dephosphorylation I: 4, 7
- S-adenosyl-L-methionine cycle II: 4, 2
- S-adenosyl-L-methionine salvage I: 4, 2
- PWY-6151-GS: 4, 2
- adenine and adenosine salvage II: 4, 1
- pyruvate fermentation to acetate II: 4, 2
- methylgallate degradation: 4, 3
- protocatechuate degradation I (meta-cleavage pathway): 4, 3
- glycine betaine degradation I: 4, 2
- glycine betaine degradation III: 4, 2
- 4-aminobutanoate degradation V: 4, 4
- L-glutamate degradation XI (reductive Stickland reaction): 4, 6
- L-aspartate degradation II (aerobic): 4, 3
- L-aspartate degradation III (anaerobic): 4, 3
- L-asparagine degradation I: 4, 1
- L-glutamine degradation I: 4, 1
- mycolyl-arabinogalactan-peptidoglycan complex biosynthesis: 4, 3
- L-homoserine biosynthesis: 4, 3
- sulfate activation for sulfonation: 4, 2
- PWY1ZNC-1: 4, 2
- SO4ASSIM-PWY2: 4, 2
- L-serine biosynthesis I: 4, 2
- L-homocysteine biosynthesis: 4, 6
- dimethyl sulfide biosynthesis from methionine: 4, 4
- N-acetylglucosamine degradation I: 4, 2
- sucrose biosynthesis III: 4, 1
- formaldehyde oxidation I: 4, 1
- photorespiration II: 4, 3
- 2'-deoxy-alpha-D-ribose 1-phosphate degradation: 4, 3
- 5-aminoimidazole ribonucleotide biosynthesis II: 4, 3
- bisabolene biosynthesis (engineered): 4, 1
- succinate fermentation to butanoate: 4, 3
- tetrahydrofolate biosynthesis II: 4, 1
- FUCDEGRA-NP: 4, 3
- ethylene glycol degradation: 4, 3
- L-lactaldehyde degradation (anaerobic): 4, 3
- coenzyme A biosynthesis I (prokaryotic): 4, 2
- bile acid 7alpha-dehydroxylation: 4, 3
- bile acid 7beta-dehydroxylation: 4, 3
- tetrapyrrole biosynthesis I (from glutamate): 3, 3
- oleandomycin activation/inactivation: 3, 15
- UTP and CTP dephosphorylation II: 3, 6
- ATP biosynthesis: 3, 5
- polyphosphate metabolism: 3, 1
- reductive monocarboxylic acid cycle: 3, 1
- acetate and ATP formation from acetyl-CoA I: 3, 2
- tetracenomycin C biosynthesis: 3, 3
- curacin A biosynthesis: 3, 3
- L-glutamine biosynthesis I: 3, 2
- UDP-alpha-D-galactose biosynthesis: 3, 2
- purine nucleobases degradation I (anaerobic): 3, 2
- incomplete reductive TCA cycle: 3, 0
- dipicolinate biosynthesis: 3, 4
- dissimilatory sulfate reduction I (to hydrogen sufide)): 3, 3
- sulfite oxidation III: 3, 3
- L-arginine degradation IV (arginine decarboxylase/agmatine deiminase pathway): 3, 4
- putrescine biosynthesis II: 3, 4
- S-methyl-5-thio-alpha-D-ribose 1-phosphate degradation II: 3, 5
- S-methyl-5-thio-alpha-D-ribose 1-phosphate degradation III: 3, 5
- PWY-8086-GS: 3, 4
- D-sorbitol degradation I: 3, 1
- sucrose degradation VII (sucrose 3-dehydrogenase): 3, 1
- sucrose degradation I (sucrose phosphotransferase): 3, 1
- CMP-legionaminate biosynthesis I: 3, 2
- reductive acetyl coenzyme A pathway I (homoacetogenic bacteria): 3, 2
- LWP-GS: 3, 2
- formate assimilation into 5,10-methylenetetrahydrofolate: 3, 2
- type IV lipoteichoic acid biosynthesis (S. pneumoniae): 3, 1
- cell-surface glycoconjugate-linked phosphocholine biosynthesis: 3, 1
- phosphatidylcholine biosynthesis I: 3, 1
- pyrimidine ribonucleosides salvage III: 3, 2
- IMPSYN-HIGH-HCO3: 3, 2
- inosine-5'-phosphate biosynthesis I: 3, 2
- L-alanine biosynthesis I: 3, 1
- L-isoleucine biosynthesis V: 3, 1
- L-leucine degradation IV (Stickland reaction): 3, 1
- L-valine degradation III (oxidative Stickland reaction): 3, 1
- PWY-8184: 3, 1
- L-leucine degradation V (oxidative Stickland reaction): 3, 1
- mono-trans, poly-cis decaprenyl phosphate biosynthesis: 3, 1
- putrescine degradation I: 3, 2
- L-lysine degradation X: 3, 2
- L-lysine degradation I: 3, 2
- L-citrulline degradation: 3, 2
- L-threonine biosynthesis: 3, 1
- pentose phosphate pathway (non-oxidative branch): 3, 2
- trehalose biosynthesis IV: 3, 3
- L-tyrosine biosynthesis II: 3, 3
- L-phenylalanine biosynthesis II: 3, 3
- L-tyrosine biosynthesis III: 3, 3
- spermidine biosynthesis I: 3, 1
- L-lysine biosynthesis V: 3, 4
- PYR-TO-BUT-NADPH: 3, 1
- L-arginine degradation VIII (arginine oxidase pathway): 3, 1
- Entner-Doudoroff shunt: 3, 3
- N-acetyl-D-galactosamine degradation: 3, 3
- D-galactosamine and N-acetyl-D-galactosamine degradation: 3, 3
- thiamine salvage IV (yeast): 3, 2
- 2,5-xylenol and 3,5-xylenol degradation: 3, 4
- glyoxylate assimilation: 3, 2
- siroheme biosynthesis: 3, 1
- factor 430 biosynthesis: 3, 1
- lactose and galactose degradation I: 3, 3
- 4-amino-2-methyl-5-diphosphomethylpyrimidine biosynthesis: 3, 2
- adenosylcobinamide-GDP biosynthesis from cobyrinate a,c-diamide: 3, 2
- thioredoxin pathway: 3, 1
- mupirocin biosynthesis: 3, 3
- glutathione-glutaredoxin redox reactions: 3, 0
- cis-genanyl-CoA degradation: 3, 2
- molybdopterin biosynthesis: 3, 3
- PPI-HYD: 2, 1
- glycolate and glyoxylate degradation I: 2, 3
- long chain fatty acid ester synthesis (engineered): 2, 2
- pyruvate fermentation to acetoin III: 2, 2
- pyruvate decarboxylation to acetyl CoA: 2, 2
- tetrapyrrole biosynthesis II (from glycine): 2, 2
- NA-F0F1ATPSYN: 2, 5
- PI-ABC-TRANS: 2, 7
- molybdenum cofactor biosynthesis: 2, 5
- arsenate detoxification I: 2, 7
- NAD salvage pathway III (to nicotinamide riboside): 2, 1
- L-glutamine degradation II: 2, 4
- NAD biosynthesis III (from nicotinamide): 2, 0
- NAD salvage pathway IV (from nicotinamide riboside): 2, 0
- guadinomine B biosynthesis: 2, 2
- flavin biosynthesis IV (mammalian): 2, 0
- L-methionine degradation I (to L-homocysteine): 2, 1
- S-adenosyl-L-methionine biosynthesis: 2, 1
- L-carnitine degradation III: 2, 3
- L-malate degradation II: 2, 3
- L-serine degradation: 2, 1
- sulfoacetaldehyde degradation I: 2, 3
- sulfolactate degradation II: 2, 3
- L-alanine degradation II (to D-lactate): 2, 2
- L-glutamate biosynthesis II: 2, 4
- L-glutamate degradation X: 2, 4
- PWY-8189: 2, 1
- glycine degradation (Stickland reaction): 2, 1
- ectoine biosynthesis: 2, 2
- spermidine biosynthesis II: 2, 2
- PWY-6559-2: 2, 2
- norspermidine biosynthesis: 2, 2
- grixazone biosynthesis: 2, 2
- L-methionine biosynthesis IV: 2, 2
- cremeomycin biosynthesis: 2, 2
- L-asparagine biosynthesis I: 2, 2
- L-glutamate degradation IX (via 4-aminobutanoate): 2, 2
- assimilatory sulfate reduction III: 2, 2
- selenate reduction: 2, 2
- assimilatory sulfate reduction II: 2, 2
- pyruvate fermentation to lactate: 2, 1
- glycine biosynthesis IV: 2, 0
- L-threonine degradation IV: 2, 0
- CDP-diacylglycerol biosynthesis I: 2, 1
- CDP-diacylglycerol biosynthesis III: 2, 1
- CDP-diacylglycerol biosynthesis II: 2, 1
- glycine biosynthesis I: 2, 1
- 4-hydroxy-2(1H)-quinolone biosynthesis: 2, 2
- phosphatidylcholine resynthesis via glycerophosphocholine: 2, 1
- GAPDHSYNEC-RXN-PWY: 2, 1
- pyrimidine ribonucleosides salvage II: 2, 2
- formaldehyde oxidation VII (THF pathway): 2, 1
- pentose phosphate pathway (partial): 2, 1
- trehalose degradation VI (periplasmic): 2, 1
- tetrahydrofolate salvage from 5,10-methenyltetrahydrofolate: 2, 2
- trans, trans-farnesyl diphosphate biosynthesis: 2, 1
- propanoyl CoA degradation I: 2, 1
- choline biosynthesis III: 2, 1
- fructose degradation: 2, 3
- pyrimidine deoxyribonucleosides salvage: 2, 1
- glycerol degradation III: 2, 3
- 1,2-propanediol biosynthesis from lactate (engineered): 2, 3
- m-cresol degradation: 2, 3
- 1,3-dimethylbenzene degradation to 3-methylbenzoate: 2, 3
- 1,4-dimethylbenzene degradation to 4-methylbenzoate: 2, 3
- 3-chlorotoluene degradation II: 2, 3
- toluene degradation to benzoate: 2, 3
- nicotinate degradation III: 2, 2
- L-proline degradation I: 2, 1
- hydroxymethylpyrimidine salvage: 2, 1
- L-selenocysteine biosynthesis I (bacteria): 2, 2
- adenosylcobalamin biosynthesis from adenosylcobinamide-GDP I: 2, 1
- adeninyl adenosylcobamide biosynthesis from adenosylcobinamide-GDP: 2, 1
- 2-methyladeninyl adenosylcobamide biosynthesis from adenosylcobinamide-GDP: 2, 1
- 5-methoxy-6-methylbenzimidazolyl adenosylcobamide biosynthesis from adenosylcobinamide-GDP: 2, 1
- 5-methoxybenzimidazolyl adenosylcobamide biosynthesis from adenosylcobinamide-GDP: 2, 1
- 5-methylbenzimidazolyl adenosylcobamide biosynthesis from adenosylcobinamide-GDP: 2, 1
- 5-hydroxybenzimidazolyl adenosylcobamide biosynthesis from adenosylcobinamide-GDP: 2, 1
- benzimidazolyl adenosylcobamide biosynthesis from adenosylcobinamide-GDP: 2, 1
- conversion of succinate to propanoate: 2, 3
- benzoyl-CoA degradation III (anaerobic): 2, 2
- adenosylcobinamideGDP salvage from cobinamide II: 2, 1
- candicidin biosynthesis: 2, 1
- polymyxin resistance: 2, 2
- NADH repair (prokaryotes): 2, 1
- NADPH repair (prokaryotes): 2, 1
- [2Fe-2S] iron-sulfur cluster biosynthesis: 2, 2
- tRNA-uridine 2-thiolation and selenation (bacteria): 2, 2
- bis(guanylyl molybdopterin) cofactor sulfurylation: 2, 2
- cytidylyl molybdenum cofactor sulfurylation: 2, 2
- L-alanine biosynthesis III: 2, 2
- dipyrromethane cofactor biosynthesis: 1, 1
- arsenate detoxification III (mycothiol): 1, 5
- poly(ribitol phosphate) wall teichoic acid biosynthesis I (B. subtilis): 1, 5
- poly(ribitol phosphate) wall teichoic acid biosynthesis II (S. aureus): 1, 5
- poly(3-O-beta-D-glucopyranosyl-N-acetylgalactosamine 1-phosphate) wall teichoic acid biosynthesis: 1, 5
- arsenate detoxification II: 1, 5
- roxarsone degradation I: 1, 5
- PWY-8421: 1, 5
- PWY-8422: 1, 5
- PWY-8423: 1, 5
- PWY2B4Q-9: 1, 5
- poly(glycerol phosphate) wall teichoic acid biosynthesis: 1, 5
- glycine cleavage: 1, 0
- 2-oxoisovalerate decarboxylation to isobutanoyl-CoA: 1, 0
- 2-oxoglutarate decarboxylation to succinyl-CoA: 1, 0
- L-glutamate degradation I: 1, 1
- ethene biosynthesis IV (engineered): 1, 1
- L-glutamate biosynthesis III: 1, 4
- L-alanine biosynthesis II: 1, 1
- oxalate degradation IV: 1, 4
- glycine biosynthesis III: 1, 5
- UDP-N-acetyl-D-galactosamine biosynthesis I: 1, 1
- teichuronic acid biosynthesis (B. subtilis 168): 1, 1
- 6-hydroxymethyl-dihydropterin diphosphate biosynthesis III (Chlamydia): 1, 1
- L-asparagine biosynthesis II: 1, 2
- PWY-8402: 1, 1
- beta-alanine biosynthesis III: 1, 1
- PWY-8419: 1, 1
- 5,6-dimethylbenzimidazole biosynthesis I (aerobic): 1, 0
- roseoflavin biosynthesis: 1, 0
- PWY4: 1, 0
- putrescine biosynthesis I: 1, 2
- spermidine biosynthesis III: 1, 2
- arginine dependent acid resistance: 1, 2
- L-arginine degradation III (arginine decarboxylase/agmatinase pathway): 1, 2
- D-cycloserine biosynthesis: 1, 1
- L-homophenylalanine biosynthesis: 1, 3
- jadomycin biosynthesis: 1, 3
- 3-oxoadipate degradation: 1, 1
- 4-methylcatechol degradation (ortho cleavage): 1, 1
- glycerol degradation I: 1, 1
- L-cysteine degradation III: 1, 3
- PWY3: 1, 1
- pyruvate fermentation to propanoate I: 1, 2
- pyrimidine nucleobases salvage I: 1, 1
- prenylated FMNH2 biosynthesis: 1, 1
- glycerol degradation V: 1, 2
- glycerol degradation II: 1, 2
- cytidine-5'-diphosphate-glycerol biosynthesis: 1, 5
- 2-deoxy-D-ribose degradation I: 1, 1
- AC-BUT-COATRANS: 1, 1
- PHLOROGLUCINOL-DEG-PWY: 1, 1
- CMP-2-keto-3-deoxy-D-glycero-D-galacto-nononate biosynthesis: 1, 1
- PWY3O-1743: 1, 1
- aminopropanol phosphate biosynthesis II: 1, 2
- L-threonine degradation II: 1, 2
- UDP-beta-L-arabinose biosynthesis I (from UDP-alpha-D-xylose): 1, 1
- methylamine degradation II: 1, 1
- myo-inositol degradation I: 1, 1
- D-arabitol degradation: 1, 1
- xylitol degradation: 1, 1
- D-xylose degradation I: 1, 1
- geranyl diphosphate biosynthesis: 1, 1
- taurine biosynthesis I: 1, 1
- bacilysin biosynthesis: 1, 0
- 4-aminobenzoate biosynthesis: 1, 1
- chloramphenicol biosynthesis: 1, 1
- 3-dimethylallyl-4-hydroxybenzoate biosynthesis: 1, 1
- beta-(1,4)-mannan degradation: 1, 1
- beta-1,4-D-mannosyl-N-acetyl-D-glucosamine degradation: 1, 1
- shikimate degradation II: 1, 2
- L-arginine degradation XI: 1, 0
- geranylgeranyl diphosphate biosynthesis: 1, 1
- diethylphosphate degradation: 1, 1
- phosphate acquisition: 1, 1
- thiamine diphosphate biosynthesis III (Staphylococcus): 1, 1
- L-lysine degradation IV: 1, 1
- D-xylose degradation IV: 1, 1
- D-xylose degradation V: 1, 1
- D-xylose degradation VI: 1, 1
- L-arabinose degradation III: 1, 1
- L-arabinose degradation V: 1, 1
- spermine biosynthesis: 1, 0
- D-galactonate degradation: 1, 1
- acrylate degradation: 1, 1
- acrylate degradation II: 1, 1
- 3-dehydroquinate biosynthesis I: 1, 1
- gallate biosynthesis: 1, 1
- quinate degradation I: 1, 1
- galactitol degradation: 1, 2
- D-arabinose degradation I: 1, 1
- fucose degradation: 1, 1
- ethylene biosynthesis II (microbes): 1, 0
- indolmycin biosynthesis: 1, 0
- L-arginine degradation II (AST pathway): 1, 2
- lactose degradation II: 1, 6
- clavulanate biosynthesis: 1, 1
- benzoyl-CoA degradation II (anaerobic): 1, 1
- L-arabinose degradation I: 1, 1
- L-lyxose degradation: 1, 1
- L-ascorbate degradation II (bacterial, aerobic): 1, 1
- L-ascorbate degradation I (bacterial, anaerobic): 1, 1
- dTDP-3-acetamido-3,6-dideoxy-alpha-D-glucose biosynthesis: 1, 1
- dTDP-alpha-D-mycaminose biosynthesis: 1, 1
- dTDP-D-desosamine biosynthesis: 1, 1
- aminopropanol phosphate biosynthesis I: 1, 2
- cyanate degradation: 1, 0
- cyanuric acid degradation II: 1, 0
- urea degradation I: 1, 0
- cyanuric acid degradation I: 1, 0
- uracil degradation III: 1, 0
- putrescine degradation IV: 1, 2
- pyridoxal 5'-phosphate biosynthesis II: 1, 2
- bryostatin biosynthesis: 1, 2
- pederin biosynthesis: 1, 2
- PWY-8438: 1, 2
- mycobactin biosynthesis: 1, 2
- L-glutamate biosynthesis V: 1, 1
- biotin biosynthesis from 8-amino-7-oxononanoate II: 1, 1
- biotin biosynthesis from 8-amino-7-oxononanoate III: 1, 1
- biotin biosynthesis from 8-amino-7-oxononanoate I: 1, 1
- PWY-8275: 1, 0
- PYR-ACCOA-FROX: 1, 0
- queuosine biosynthesis: 1, 1
- queuosine biosynthesis II (queuine salvage): 1, 1
- queuosine biosynthesis III (queuosine salvage): 1, 1
- L-carnitine degradation I: 1, 1
- D-galactarate degradation I: 1, 1
- D-glucarate degradation I: 1, 1
- 2-O-alpha-mannosyl-D-glycerate degradation: 1, 1
- creatinine degradation III: 1, 1
- malonate degradation I (biotin-independent): 1, 0
- glycine betaine biosynthesis II (Gram-positive bacteria): 1, 1
- L-malate degradation I: 1, 1
- dTDP-N-acetylthomosamine biosynthesis: 1, 2
- sulfite oxidation II: 1, 1
- aminopropylcadaverine biosynthesis: 1, 1
- taurine biosynthesis II: 1, 1
- (5R)-carbapenem carboxylate biosynthesis: 1, 1
- proline to cytochrome bo oxidase electron transfer: 1, 1
- phosphinothricin tripeptide biosynthesis: 1, 1
- phosalacine biosynthesis: 1, 1
- phenazine-1-carboxylate biosynthesis: 1, 1
- diazepinomicin biosynthesis: 1, 1
- D-galacturonate degradation I: 1, 2
- 4-deoxy-L-threo-hex-4-enopyranuronate degradation: 1, 2
- D-fructuronate degradation: 1, 2
- D-glucosaminate degradation: 1, 2
- 3,6-anhydro-alpha-L-galactopyranose degradation: 1, 2
- acetate formation from acetyl-CoA (succinate): 1, 1
- INULIN-DEGRADATION: 1, 1
- 5,6-dimethylbenzimidazole biosynthesis II (anaerobic): 1, 1
- PWY-8095: 1, 1
- PWY-8096: 1, 1
- PWY-8097: 1, 1
- PWY-8431: 1, 0
- D-serine degradation: 1, 0
- L-tryptophan degradation II (via pyruvate): 1, 0
- sulfoquinovosyl diacylglycerides and sulfoquinovosyl glycerol degradation: 1, 1
- sulfoquinovose degradation I: 1, 1
- sulfoquinovose degradation III: 1, 1
- sulfoquinovose degradation V: 1, 1
- sulfoquinovose degradation VI: 1, 1
- NADP-RED-FD-NADH: 1, 1
- pyruvate fermentation to propanoate II (acrylate pathway): 1, 2
- NA-TRANSLOCATING-RNF: 1, 4
- (1,4)-beta-D-xylan degradation: 1, 2
- trehalose biosynthesis V: 1, 1

Biomass reaction Bacterial Gram-positive biomass reaction: 36.5027 H2O + 0.00443444 TPP + 0.00443444 Riboflavin + 41.3099 ATP + 0.00443444 NAD + 0.00443444 NADP + 0.302882 L-Glutamate + 0.302882 L-Glutamine + 0.0434227 UTP + 0.00443444 FAD + 0.131708 L-Methionine + 0.00443444 S-Adenosyl-L-methionine + 0.00443444 CoA + 0.25153 L-Serine + 0.310489 L-Alanine + 0.065235 GTP + 0.172124 L-Aspartate + 0.475006 Glycine + 0.37563 L-Lysine + 0.172124 L-Asparagine + 0.00729445 Sulfate + 0.224427 L-Arginine + 0.0401912 CTP + 0.063239 L-Tryptophan + 0.204457 L-Phenylalanine + 0.128855 L-Tyrosine + 0.216819 L-Threonine + 0.0660919 L-Cysteine + 0.00443444 Tetrahydrofolate + 0.00443444 10-Formyltetrahydrofolate + 0.00443444 5-Methyltetrahydrofolate + 0.403208 L-Leucine + 0.0142772 dATP + 0.00443444 Putrescine + 0.0950963 L-Histidine + 0.357086 L-Valine + 0.186864 L-Proline + 0.0277901 dCTP + 0.0277901 dGTP + 0.00443444 Spermidine + 0.0142772 TTP + 0.313818 L-Isoleucine + 0.00189232 Bactoprenyl diphosphate + 0.00443444 Pyridoxal phosphate + 0.00443444 Heme + 0.00729445 Mn2+ + 0.00729445 Zn2+ + 0.00729445 Co2+ + 0.00729445 fe3 + 0.00443444 ACP + 0.00729445 Ca2+ + 0.00729445 Cu2+ + 0.00729445 Fe2+ + 0.00729445 K+ + 0.00443444 GSH + 0.00729445 Cl- + 0.00443444 Menaquinone 8 + 0.00729445 Mg + 0.00443444 2-Demethylmenaquinone 8 + 0.00443444 Calomide + 0.00443444 Siroheme + 0.00868943 Phosphatidylglycerol dioctadecanoyl + 0.00868943 Stearoylcardiolipin (B. subtilis) + 0.00868943 Diisoheptadecanoylphosphatidylglycerol + 0.00868943 Isoheptadecanoylcardiolipin (B. subtilis) + 0.00868943 Dianteisoheptadecanoylphosphatidylglycerol + 0.00868943 Anteisoheptadecanoylcardiolipin (B. subtilis) + 0.00868943 phosphatidylethanolamine dioctadecanoyl + 0.00868943 Dianteisoheptadecanoylphosphatidylethanolamine + 0.00868943 Diisoheptadecanoylphosphatidylethanolamine + 0.00189232 tcam + 0.00189232 Peptidoglycan polymer (n subunits) + 0.00189232 glycerol teichoic acid (n=45), linked, unsubstituted + 0.00189232 glycerol teichoic acid (n=45), linked, D-ala substituted + 0.00189232 glycerol teichoic acid (n=45), linked, glucose substituted + 0.00189232 Stearoyllipoteichoic acid (n=24), linked, unsubstituted + 0.00189232 Isoheptadecanoyllipoteichoic acid (n=24), linked, unsubstituted + 0.00189232 Anteisoheptadecanoyllipoteichoic acid (n=24), linked, unsubstituted + 0.00189232 Stearoyllipoteichoic acid (n=24), linked, glucose substituted + 0.00189232 Isoheptadecanoyllipoteichoic acid (n=24), linked, glucose substituted + 0.00189232 Anteisoheptadecanoyllipoteichoic acid (n=24), linked, glucose substituted + 0.00189232 Stearoyllipoteichoic acid (n=24), linked, N-acetyl-D-glucosamine + 0.00189232 Isoheptadecanoyllipoteichoic acid (n=24), linked, N-acetyl-D-glucosamine + 0.00189232 Anteisoheptadecanoyllipoteichoic acid (n=24), linked, N-acetyl-D-glucosamine + 0.00189232 Stearoyllipoteichoic acid (n=24), linked, D-alanine substituted + 0.00189232 Isoheptadecanoyllipoteichoic acid (n=24), linked, D-alanine substituted + 0.00189232 Anteisoheptadecanoyllipoteichoic acid (n=24), linked, D-alanine substituted => 0.285899 PPi + 41.2497 Phosphate + 41.257 H+ + 41.257 ADP + 0.00443444 Dimethylbenzimidazole + 0.00443444 apo-ACP + 0.00443444 Cobinamide + 0.00756929 Peptidoglycan polymer (n-1 subunits) + Biomass